SRR9274808.asm1 (Gibbons-Lab/2021_microbiome_course_data): Reactions with no subsystem
Organism: an organism or community that the file does not name
39 reactions and 23 genes.

reaction | equation | compartment | EC | gene rule | PMID
AALDH: Aryl alcohol dehydrogenase | Nicotinamide adenine dinucleotide - reduced + Phenylacetaldehyde <=> Nicotinamide adenine dinucleotide + Phenylethyl alcohol | cytosol | - | k141_44_358 | -
AHMMPS2: Phosphomethylpyrimidine synthase | 5-amino-1-(5-phospho-D-ribosyl)imidazole + S-Adenosyl-L-methionine => 4-Amino-2-methyl-5-phosphomethylpyrimidine + Carbon monoxide + 5'-Deoxyadenosine + Formate + H+ + L-Methionine | cytosol | - | k141_26_118 | -
AHMMPDPT: 4-amino-5-hydroxymethyl-2-methylpyrimidine 5-phosphotransferase (ATP) | 4-Amino-2-methyl-5-phosphomethylpyrimidine + ATP => 2-Methyl-4-amino-5-hydroxymethylpyrimidine diphosphate + ADP + H+ | cytosol | - | - | -
Growth: Biomass reaction | 0.000223 10-Formyltetrahydrofolate + 0.513689 L-Alanine + 0.000223 S-Adenosyl-L-methionine + 0.295792 L-Arginine + 0.241055 L-Asparagine + 0.241055 L-Aspartate + 54.1248 ATP + 0.005205 Calcium + 0.005205 Chloride + 0.000576 Coenzyme A + 0.0001 Co2+ + 0.133508 CTP + 0.000709 Copper + 0.09158 L-Cysteine + 0.026166 DATP + 0.027017 DCTP + 0.027017 DGTP + 0.026166 DTTP + 0.000223 Flavin adenine dinucleotide oxidized + 0.006715 Fe2+ + 0.007808 Iron (Fe3+) + 0.26316 L-Glutamine + 0.26316 L-Glutamate + 0.612638 Glycine + 0.215096 GTP + 48.6015 H2O + 0.094738 L-Histidine + 0.290529 L-Isoleucine + 0.195193 Potassium + 0.450531 L-Leucine + 0.343161 L-Lysine + 0.153686 L-Methionine + 0.008675 Magnesium + 0.000223 5,10-Methylenetetrahydrofolate + 0.000691 Manganese + 0.0001 Menaquinol 8 + 0.001831 Nicotinamide adenine dinucleotide + 0.000447 Nicotinamide adenine dinucleotide phosphate + 0.185265 L-Phenylalanine + 0.221055 L-Proline + 0.000223 Pyridoxal 5'-phosphate + 0.000223 Riboflavin C17H20N4O6 + 0.215792 L-Serine + 0.004338 Sulfate + 0.000223 5,6,7,8-Tetrahydrofolate + 0.000223 Thiamine diphosphate + 0.253687 L-Threonine + 0.056843 L-Tryptophan + 0.137896 L-Tyrosine + 0.1 Undecaprenyl-diphospho-N-acetylmuramoyl-(N-acetylglucosamine)-L-ala-D-glu-meso-2,6-diaminopimeloyl-D-ala-D-ala + 0.144104 UTP + 0.423162 L-Valine + 0.000341 Zinc => 53.95 ADP + 53.95 H+ + 53.9457 Phosphate + 0.773903 Diphosphate | cytosol | - | - | -
AIRCra: Phosphoribosylaminoimidazole carboxylase | 5-amino-1-(5-phospho-D-ribosyl)imidazole + ATP + CO2 + H2O => 5-Carboxyamino-1-(5-phospho-D-ribosyl)imidazole + ADP + 2 H+ + Phosphate | cytosol | - | k141_44_154 | -
AIRCrb: Phosphoribosylaminoimidazole carboxymutase | 5-Carboxyamino-1-(5-phospho-D-ribosyl)imidazole => 5-amino-1-(5-phospho-D-ribosyl)imidazole-4-carboxylate | cytosol | - | k141_44_155 | -
ANSN: Anthranilate synthase (NH3) | Chorismate + Ammonia => Anthranilate + H2O + Pyruvate | cytosol | - | k141_26_145 and k141_51_46 | -
ACLSa_1: Pyruvate acetaldehydetransferase (decarboxylating) | 2 H+ + Pyruvate + Thiamine diphosphate => 2-(alpha-Hydroxyethyl)thiamine diphosphate + CO2 | cytosol | - | k141_16_36 and k141_16_37 | -
ACHBS2: 2-aceto-2-hydroxybutanoate synthase | 2-(alpha-Hydroxyethyl)thiamine diphosphate + 2-Oxobutanoate => (S)-2-Aceto-2-hydroxybutanoate + H+ + Thiamine diphosphate | cytosol | - | k141_16_36 and k141_16_37 | -
PDC | 2-(alpha-Hydroxyethyl)thiamine diphosphate <=> Acetaldehyde + Thiamine diphosphate | cytosol | - | - | -
ACLSb_1: Acetolactate synthase | 2-(alpha-Hydroxyethyl)thiamine diphosphate + Pyruvate => (S)-2-Acetolactate + H+ + Thiamine diphosphate | cytosol | - | k141_16_36 and k141_16_37 | -
ASNN_1: L-asparaginase | L-Asparagine + H2O => L-Aspartate + H+ + Ammonia | cytosol | - | k141_17_7 | -
CTPS1_2: CTP synthase (NH3) | ATP + Ammonia + UTP => ADP + CTP + H+ + Phosphate | cytosol | - | k141_26_57 | -
CYSLY3: Cysteine lyase (nadph) | L-Cysteine + H+ + Nicotinamide adenine dinucleotide phosphate - reduced => L-Alanine + Hydrogen sulfide + Nicotinamide adenine dinucleotide phosphate | cytosol | - | k141_26_61 | -
DHNAOT_1: 1 4 dihydroxy 2 naphthoate octaprenyltransferase | 1,4-Dihydroxy-2-naphthoate + Nicotinamide adenine dinucleotide + All-trans-Octaprenyl diphosphate => 2-Demethylmenaquinone 8 + CO2 + Nicotinamide adenine dinucleotide - reduced + Diphosphate | cytosol | - | - | -
FGFT | N2-Formyl-N1-(5-phospho-D-ribosyl)glycinamide + 2 H+ + 5,6,7,8-Tetrahydrofolate => N1-(5-Phospho-D-ribosyl)glycinamide + H2O + 5,10-Methenyltetrahydrofolate | cytosol | - | k141_44_144 | -
FLDR: Flavodoxin reductase (NADPH) | Flavodoxin (oxidized) - obsolete + H+ + Nicotinamide adenine dinucleotide phosphate - reduced => Flavodoxin (reduced) - obsolete + Nicotinamide adenine dinucleotide phosphate | cytosol | 1.19.1.1 | - | -
GLNS_1: Glutamine synthetase | ATP + L-Glutamate + Ammonia => ADP + L-Glutamine + Phosphate | cytosol | - | k141_2_156 | -
GLUTRS_2: Glutamyl tRNA synthetase | ATP + L-Glutamate + TRNA (Glu) => AMP + L-Glutamyl-tRNA(Glu) + Diphosphate | cytosol | - | k141_16_81 | -
GOX: Glycine oxidase | Glycine + H2O + O2 => Glyoxylate + Hydrogen peroxide + H+ + Ammonia | cytosol | - | k141_18_16 | -
H2CO3D2: Carboxylic acid dissociation | H+ + Bicarbonate <=> Carbonic acid | cytosol | - | none (spontaneous) | -
HISTDa_1: Histidinol dehydrogenase | L-Histidinol + Nicotinamide adenine dinucleotide => 2 H+ + L-Histidinal + Nicotinamide adenine dinucleotide - reduced | cytosol | - | k141_23_193 | -
HISTDb_1: Histidinal dehydrogenase | H2O + L-Histidinal + Nicotinamide adenine dinucleotide => H+ + L-Histidine + Nicotinamide adenine dinucleotide - reduced | cytosol | - | k141_23_193 | -
MECDPDH3_syn: 2C-methyl-D-erythritol 2,4 cyclodiphosphate dehydratase (FRDX) | 2-C-methyl-D-erythritol 2,4-cyclodiphosphate + 2 Reduced ferredoxin + H+ => 2 Oxidized ferredoxin + 1-hydroxy-2-methyl-2-(E)-butenyl 4-diphosphate + H2O | cytosol | - | k141_23_248 | -
METB2: Metb1 (rev) | O Acetyl L homoserine + L-Cysteine <=> Acetate + L-Cystathionine + H+ | cytosol | - | k141_44_164 | -
PPTHpp: Phosphonate hydrogenase (periplasm) | H2O + Phosphonate => Hydrogen + Phosphate | periplasm | - | k141_22_26 | -
THRD_L_1: L-threonine deaminase | L-Threonine => 2-Oxobutanoate + H+ + Ammonia | cytosol | - | k141_19_52 | -
THZPSN2: Thiazole phosphate synthesis | S-Adenosyl-L-methionine + ATP + L-Cysteine + 1-deoxy-D-xylulose 5-phosphate + Nicotinamide adenine dinucleotide phosphate - reduced + L-Tyrosine => 4-Methyl-5-(2-phosphoethyl)-thiazole + L-Alanine + AMP + CO2 + 4-Cresol + 5'-Deoxyadenosine + 2 H2O + H+ + L-Methionine + Nicotinamide adenine dinucleotide phosphate + Diphosphate | cytosol | - | k141_18_16 | -
TRPS3_1: Tryptophan synthase | C'-(3-Indolyl)-glycerol 3-phosphate => Glyceraldehyde 3-phosphate + Indole | cytosol | - | k141_26_146 and k141_26_147 | -
TRPS2_1: Tryptophan synthase | Indole + L-Serine <=> H2O + L-Tryptophan | cytosol | - | k141_26_146 and k141_26_147 | -
araphe3: Aromatic amino acid aminotransferase phenylalanine | Indolepyruvate + L-Phenylalanine <=> Phenylpyruvate + L-Tryptophan | cytosol | - | k141_16_12 | -
araphe1: Aromatic amino acid aminotransferase phenylalanine | 4-Methyl-2-oxopentanoate + L-Phenylalanine <=> L-Leucine + Phenylpyruvate | cytosol | - | k141_16_12 | -
aratry1: Aromatic amino acid aminotransferase tryptophan | 4-Methyl-2-oxopentanoate + L-Tryptophan <=> Indolepyruvate + L-Leucine | cytosol | - | k141_16_12 | -
aratry2: Aromatic amino acid aminotransferase tryptophan | (S)-3-Methyl-2-oxopentanoate + L-Tryptophan <=> L-Isoleucine + Indolepyruvate | cytosol | - | k141_16_12 | -
araphe2: Aromatic amino acid aminotransferase phenylalanine | (S)-3-Methyl-2-oxopentanoate + L-Phenylalanine <=> L-Isoleucine + Phenylpyruvate | cytosol | - | k141_16_12 | -
aratyr2: Aromatic amino acid aminotransferase tyrosine | (S)-3-Methyl-2-oxopentanoate + L-Tyrosine <=> 3-(4-Hydroxyphenyl)pyruvate + L-Isoleucine | cytosol | - | k141_16_12 | -
aratyr1: Aromatic amino acid aminotransferase tyrosine | 4-Methyl-2-oxopentanoate + L-Tyrosine <=> 3-(4-Hydroxyphenyl)pyruvate + L-Leucine | cytosol | - | k141_16_12 | -
aratyr3: Aromatic amino acid aminotransferase tyrosine | Phenylpyruvate + L-Tyrosine <=> 3-(4-Hydroxyphenyl)pyruvate + L-Phenylalanine | cytosol | - | k141_16_12 | -
aratyr4: Aromatic amino acid aminotransferase tyrosine | Indolepyruvate + L-Tyrosine <=> 3-(4-Hydroxyphenyl)pyruvate + L-Tryptophan | cytosol | - | k141_16_12 | -

Genes: k141_44_358, k141_16_36, k141_16_37, k141_26_118, k141_44_154, k141_44_155, k141_26_145, k141_51_46, k141_17_7, k141_26_57, k141_26_61, k141_44_144, k141_2_156, k141_16_81, k141_18_16, k141_23_193, k141_23_248, k141_44_164, k141_22_26, k141_19_52, k141_26_146, k141_26_147, k141_16_12